AGORA2 Clostridium bolteae 90A5: Vitamin A metabolism
Organism: Clostridium bolteae 90A5
6 reactions and 15 genes.

1. Retinol Dehydrogenase (All-Trans), EC 1.1.1.1, 1.1.1.105
   NAD+ + All-trans-Retinol <=> H+ + NADH + All-trans-Retinal  (cytosol)
   Genes: HMPREF1095_RS21865 or WP_002568814.1 or WP_002565815.1 or WP_002569469.1 or WP_002565974.1 or WP_002566936.1 or HMPREF1095_RS27490 or WP_002569712.1 or WP_002567776.1

2. Retinal Dehydrogenase, EC 1.2.1.36
   H2O + NAD+ + All-trans-Retinal => 2 H+ + NADH + all-trans-retinoate  (cytosol)
   Genes: WP_002569711.1

3. Retinol Isomerase (11-Cis), EC 5.2.1.7
   All-trans-Retinol <=> 11-cis-retinol  (cytosol)
   Genes: WP_002566082.1 or WP_002569447.1 or WP_002566457.1

4. Long-Chain-Alcohol O-Fatty-Acyltransferase, EC 2.3.1.75, 2.3.1.76, 2.3.1.135
   Palmitoyl-CoA (n-C16:0CoA) + 11-cis-retinol <=> 11-Cis-Retinyl-Palmitate + CoA  (cytosol)
   Genes: WP_002564327.1 or HMPREF1095_RS09485

5. Acyl-CoA:retinol O-acyltransferase
   Acyl coenzyme A + All-trans-Retinol <=> Retinyl Ester + CoA + H+  (cytosol)
   Genes: WP_002564327.1 or HMPREF1095_RS09485

6. retinal:NAD+ oxidoreductase
   9-cis-Retinal + H2O + NAD+ <=> 9-cis-retinoate + 2 H+ + NADH  (cytosol)
   Genes: WP_002569711.1